AnabaenaPCC7120 (extrevaro/CYANICA): genome-scale metabolic model of an organism or community that the file does not name
File 7120_Single-cell_model.xml in the GitHub repository extrevaro/CYANICA.

The model has 894 reactions, 753 metabolites and 862 genes. Metabolites by compartment: vegetative cell cytoplasm 702, vegetative cell thylakoid 24, vegetative cell cytoplasmic membrane 9, vegetative cell carboxysome 8, vegetative cell lumen 5, vegetative cell periplasm 5.

Subsystems (reactions, genes):
- Transport: 77, 132
- Glycine, serine, threonine, cysteine, methionine and lysine biosynthesis: 64, 83
- glyoxylate and dicarboxylate metabolism: 64, 83
- Purine metabolism: 54, 40
- Alanine, aspartate, glutamate, arginine, proline, D-glutamine and D-glutamate metabolism: 54, 51
- Porphyrin and chlorophyll metabolism: 50, 62
- Carotenoid biosynthesis: 44, 14
- Fatty acid biosynthesis: 41, 15
- Pyrimidine metabolism: 34, 27
- Folate and molybdopterin: 33, 33
- Reactions with no subsystem: 31, 109
- Glycolysis and sugar metabolism: 31, 52
- Glycerolipid and glycerophospholipid biosynthesis: 30, 22
- Ubiquinone and other terpenoid-quinone biosynthesis: 28, 21
- Valine, leucine and isoleucine biosynthesis: 26, 16
- Glycogen and sucrose metabolism: 23, 28
- Phenylalanine, tyrosine and tryptophan biosynthesis: 23, 33
- Biotin metabolism: 19, 9
- Oxidative phosphorylation: 17, 54
- Pantothenate and CoA biosynthesis: 17, 16
- Terpenoid backbone biosynthesis: 17, 13
- Pyruvate metabolism: 14, 19
- Thiamine metabolism: 14, 9
- Pentose phosphate pathway: 14, 14
- Nicotinate and nicotinamide metabolism: 13, 16
- Peptidoglycan biosynthesis: 13, 10
- Riboflavin metabolism: 12, 11
- Histidine metabolism: 12, 13
- Nitrogen metabolism: 11, 11
- Calvin cycle: 11, 17
- Citric acid (TCA) cycle: 11, 10
- Amino sugar and nucleotide sugar metabolism: 10, 8
- Biomass and maintenance: 10, 0
- Glutathione metabolism: 9, 9
- Vitamin B6 metabolism: 9, 10
- Sulfur metabolism: 7, 7
- Lipopolysaccharide biosynthesis: 5, 5
- Schizokinen siderophore biosynthesis: 4, 4
- Inositol biosynthesis: 2, 3